Folate transport and metabolism - Leuconostoc mesenteroides subsp. mesenteroides J18
KEGG pathway lmm04981
Organism: Leuconostoc mesenteroides subsp. mesenteroides J18 (Prokaryotes > Bacteria > Bacilli > Leuconostoc)
Genes are placed on KEGG's reference pathway by orthology. The organism may not use every step.
Class: Organismal Systems > Digestive system

Genes
- MI1_03630: 5-formyltetrahydrofolate cyclo-ligase [K01934; EC 6.3.3.2]
- MI1_09756: 5-formyltetrahydrofolate cyclo-ligase [K01934; EC 6.3.3.2]
- MI1_03470: dihydrofolate reductase [K00287; EC 1.5.1.3]
- glyA (MI1_03625): serine hydroxymethyltransferase [K00600; EC 2.1.2.1]
- MI1_02010: thymidylate synthase [K00560; EC 2.1.1.45]
- MI1_06440: thymidylate synthase [K00560; EC 2.1.1.45]
